Path2Models BMID000000141543: Pantothenate and CoA biosynthesis
Organism: Pelodictyon luteolum (strain DSM 273)
20 reactions and 25 genes.
The model assigns no subsystems; reactions are grouped by the KEGG pathway of their KEGG reaction, so a group may be only a fragment of its pathway. Arrows are two-way because the pipeline did not curate directions.

reaction | equation | compartment | EC | gene rule | PMID
pyruvate:pyruvate acetaldehydetransferase (decarboxylating) | H(+) + 2 pyruvate ⇌ CO(2) + 2-acetyllactate | intracellular | 2.2.1.6, 4.1.3.18 | Plut_0605 or Plut_0608 or MetaCyc_GHDM_620_MONOMER | -
2,3-Dihydroxy-3-methylbutanoate:NADP+ oxidoreductase (isomerizing) | H(+) + 2-acetyllactate + NADPH ⇌ NADP(+) + 2,3-dihydroxy-3-methylbutanoate | intracellular | 1.1.1.86 | Plut_0604 or MetaCyc_GHDM_619_MONOMER | -
2,3-Dihydroxy-3-methylbutanoate hydro-lyase | 2,3-dihydroxy-3-methylbutanoate ⇌ H2O + 3-methyl-2-oxobutanoate | intracellular | 4.2.1.9 | Plut_0609 or MetaCyc_GHDM_624_MONOMER | -
L-Valine:2-oxoglutarate aminotransferase | 3-methyl-2-oxobutanoate + L-glutamate ⇌ L-valine zwitterion + 2-oxoglutarate | intracellular | 2.6.1.42, 2.6.1.6 | Plut_1601 or MetaCyc_GHDM_1606_MONOMER | -
5,10-Methylenetetrahydrofolate:3-methyl-2-oxobutanoate hydroxymethyltransferase | (6R)-5,10-methylenetetrahydrofolate + H2O + 3-methyl-2-oxobutanoate ⇌ (6S)-5,6,7,8-tetrahydrofolate + 2-dehydropantoate | intracellular | 2.1.2.11 | Plut_1328 or MetaCyc_GHDM_1337_MONOMER | -
(R)-Pantoate:NADP+ 2-oxidoreductase | H(+) + NADPH + 2-dehydropantoate ⇌ NADP(+) + (R)-pantoate | intracellular | 1.1.1.169 | - | -
(R)-Pantoate:beta-alanine ligase (AMP-forming) | H(+) + diphosphate(3-) + AMP + (R)-pantothenate ⇌ beta-alanine zwitterion + ATP + (R)-pantoate | intracellular | 6.3.2.1 | Plut_1634 or MetaCyc_GHDM_1639_MONOMER | -
L-aspartate 1-carboxy-lyase (beta-alanine-forming) | H(+) + L-aspartate(1-) ⇌ CO(2) + beta-alanine zwitterion | intracellular | 4.1.1.11, 4.1.1.15 | Plut_1769 or MetaCyc_GHDM_1777_MONOMER | -
Pantothenate amidohydrolase | H2O + (R)-pantothenate ⇌ beta-alanine zwitterion + (R)-pantoate | intracellular | 3.5.1.22 | Plut_1634 | -
N-[(R)-4'-Phosphopantothenoyl]-L-cysteine carboxy-lyase | H(+) + N-[(R)-4-phosphonatopantothenoyl]-L-cysteinate ⇌ CO(2) + D-pantetheine 4'-phosphate | intracellular | 4.1.1.36 | Plut_1911 or MetaCyc_GHDM_1907_MONOMER | -
ATP:pantothenate 4'-phosphotransferase | H(+) + D-pantetheine 4'-phosphate + ADP ⇌ pantetheine + ATP | intracellular | 2.7.1.33, 2.7.1.34 | Plut_1408 | -
ATP:pantetheine-4'-phosphate adenylyltransferase | H(+) + ATP + D-pantetheine 4'-phosphate ⇌ diphosphate(3-) + 3'-dephospho-CoA(2-) | intracellular | 2.7.7.3 | Plut_1190 or MetaCyc_GHDM_1198_MONOMER | -
ATP:dephospho-CoA 3'-phosphotransferase | H(+) + CoA + ADP ⇌ ATP + 3'-dephospho-CoA(2-) | intracellular | 2.7.1.24 | Plut_1222 or MetaCyc_GHDM_1230_MONOMER | -
Dephospho-CoA nucleotidohydrolase | H2O + 3'-dephospho-CoA(2-) ⇌ 2 H(+) + AMP + D-pantetheine 4'-phosphate | intracellular | 3.6.1.9 | Plut_1190 | -
[Acyl-carrier-protein] 4'-pantetheine-phosphohydrolase | H2O + holo-[acyl-carrier protein] ⇌ apo-[acyl-carrier protein] + D-pantetheine 4'-phosphate | intracellular | 3.1.4.14 | - | -
CoA:apo-[acyl-carrier-protein] pantetheinephosphotransferase | CoA + apo-[acyl-carrier protein] ⇌ adenosine 3',5'-bisphosphate + holo-[acyl-carrier protein] | intracellular | 2.7.8.-, 2.7.8.7 | Plut_0271 or MetaCyc_GHDM_281_MONOMER | -
(R)-4'-Phosphopantothenate:L-cysteine ligase | H(+) + diphosphate(3-) + AMP + N-[(R)-4-phosphonatopantothenoyl]-L-cysteinate ⇌ ATP + (R)-4'-phosphopantothenate + L-cysteine zwitterion | intracellular | 6.3.2.5 | Plut_1911 | -
(R)-4'-Phosphopantothenate:L-cysteine ligase | (R)-4'-phosphopantothenate + L-cysteine zwitterion + CTP(3-) ⇌ H(+) + diphosphate(3-) + CMP + N-[(R)-4-phosphonatopantothenoyl]-L-cysteinate | intracellular | 6.3.2.5 | Plut_1911 or MetaCyc_GHDM_1907_MONOMER | -
ATP:pantothenate 4'-phosphotransferase | H(+) + N-[(R)-4-phosphonatopantothenoyl]-L-cysteinate + ADP ⇌ ATP + N-[(R)-pantothenoyl]-L-cysteinate | intracellular | 2.7.1.33 | Plut_1408 | -
ATP:pantothenate 4'-phosphotransferase | H(+) + (R)-4'-phosphopantothenate + ADP ⇌ ATP + (R)-pantothenate | intracellular | 2.7.1.33 | Plut_1408 or MetaCyc_GHDM_1418_MONOMER | -